Microbial metabolism in diverse environments - Sphingobacterium psychroaquaticum (part 2 of 2)
KEGG pathway spsc01120
Organism: Sphingobacterium psychroaquaticum (Prokaryotes > Bacteria > Bacteroidota > Sphingobacterium)
Projected from a reference pathway through KEGG orthologs, so not all of it need apply to this organism.

Further reactions:
- Pyruvate <=> Phosphoenolpyruvate. ATP + Pyruvate <=> ADP + Phosphoenolpyruvate (R00200, EC 2.7.1.40). Catalysed by pyruvate kinase: pyk (E2P86_01990).
- Pyruvate <=> Acetyl-CoA. Pyruvate + CoA + NAD+ <=> Acetyl-CoA + CO2 + NADH + H+ (R00209, EC 1.2.1.104). Catalysed by pyruvate dehydrogenase E1 component subunit alpha: pdhA (E2P86_02020); pyruvate dehydrogenase E1 component subunit beta: E2P86_17950; dihydrolipoyl dehydrogenase: lpdA (E2P86_15130), lpdA (E2P86_15145); pyruvate dehydrogenase E2 component (dihydrolipoyllysine-residue acetyltransferase): E2P86_02025.
- Succinate semialdehyde <=> Succinate. Succinate semialdehyde + NAD+ + H2O <=> Succinate + NADH + H+ (R00713, EC 1.2.1.16). Catalysed by succinate-semialdehyde dehydrogenase / glutarate-semialdehyde dehydrogenase: E2P86_09770.
- Succinate semialdehyde <=> Succinate. Succinate semialdehyde + NADP+ + H2O <=> Succinate + NADPH + H+ (R00714, EC 1.2.1.16, 1.2.1.79). Catalysed by succinate-semialdehyde dehydrogenase / glutarate-semialdehyde dehydrogenase: E2P86_09770.
- L-Glutamate <=> L-Glutamine. 2 L-Glutamate + NADP+ <=> L-Glutamine + 2-Oxoglutarate + NADPH + H+ (R00114, EC 1.4.1.13). Catalysed by glutamate synthase (NADPH) large chain: gltB; glutamate synthase (NADPH) small chain: E2P86_15615.
- 2-Oxoglutarate <=> Succinyl-CoA. 2-Oxoglutarate + CoA + NAD+ <=> Succinyl-CoA + CO2 + NADH + H+ (R08549, EC 1.2.1.105). Catalysed by 2-oxoglutarate dehydrogenase E1 component: E2P86_13235; dihydrolipoyl dehydrogenase: lpdA; 2-oxoglutarate dehydrogenase E2 component (dihydrolipoamide succinyltransferase): E2P86_05065, odhB (E2P86_13240).
- L-Glutamate <=> L-Glutamyl-tRNA(Glu). tRNA(Glu) + L-Glutamate + ATP <=> L-Glutamyl-tRNA(Glu) + Diphosphate + AMP (R05578, EC 6.1.1.17). Catalysed by glutamyl-tRNA synthetase: E2P86_00800.
- L-Glutamyl-tRNA(Glu) <=> (S)-4-Amino-5-oxopentanoate. L-Glutamyl-tRNA(Glu) + NADPH + H+ <=> (S)-4-Amino-5-oxopentanoate + tRNA(Glu) + NADP+ (R04109, EC 1.2.1.70). Catalysed by glutamyl-tRNA reductase: hemA (E2P86_15780).
- (S)-4-Amino-5-oxopentanoate <=> 5-Aminolevulinate. 5-Aminolevulinate <=> (S)-4-Amino-5-oxopentanoate (R02272, EC 5.4.3.8). Catalysed by glutamate-1-semialdehyde 2,1-aminomutase: hemL (E2P86_03785), E2P86_07385, hemL (E2P86_15795).
- 5-Aminolevulinate <=> Porphobilinogen. 2 5-Aminolevulinate <=> Porphobilinogen + 2 H2O (R00036, EC 4.2.1.24). Catalysed by porphobilinogen synthase: hemB (E2P86_15790).
- Porphobilinogen <=> Hydroxymethylbilane. 4 Porphobilinogen + H2O <=> Hydroxymethylbilane + 4 Ammonia (R00084, EC 2.5.1.61). Catalysed by hydroxymethylbilane synthase: hemC (E2P86_15785).
- Hydroxymethylbilane <=> Uroporphyrinogen III. Hydroxymethylbilane <=> Uroporphyrinogen III + H2O (R03165, EC 4.2.1.75). Catalysed by uroporphyrinogen-III synthase: E2P86_01375.
- Uroporphyrinogen III <=> Precorrin 2. 2 S-Adenosyl-L-methionine + Uroporphyrinogen III <=> 2 S-Adenosyl-L-homocysteine + Precorrin 2 (R03194, EC 2.1.1.107). Catalysed by uroporphyrin-III C-methyltransferase: cobA (E2P86_10155).
- 3-Phospho-D-glycerate <=> 3-Phosphonooxypyruvate. 3-Phospho-D-glycerate + NAD+ <=> 3-Phosphonooxypyruvate + NADH + H+ (R01513, EC 1.1.1.95). Catalysed by D-3-phosphoglycerate dehydrogenase / 2-oxoglutarate reductase: E2P86_09225, E2P86_11200, E2P86_14680, E2P86_16135.
- Glycerone phosphate <=> Methylglyoxal. Glycerone phosphate <=> Methylglyoxal + Orthophosphate (R01016, EC 4.2.3.3). Catalysed by methylglyoxal synthase: E2P86_09610.
- D-Ribose 5-phosphate <=> 5-Phospho-alpha-D-ribose 1-diphosphate. ATP + D-Ribose 5-phosphate <=> AMP + 5-Phospho-alpha-D-ribose 1-diphosphate (R01049, EC 2.7.6.1). Catalysed by ribose-phosphate pyrophosphokinase: E2P86_04740.
- L-Serine <=> O-Acetyl-L-serine. L-Serine + Acetyl-CoA <=> O-Acetyl-L-serine + CoA (R00586, EC 2.3.1.30). Catalysed by serine O-acetyltransferase: E2P86_04640.
- Hydrogen sulfide + O-Acetyl-L-serine <=> Acetate + L-Cysteine. O-Acetyl-L-serine + Hydrogen sulfide <=> L-Cysteine + Acetate (R00897, EC 2.5.1.47). Catalysed by cysteine synthase: E2P86_00685.
- L-Serine <=> 5,10-Methylenetetrahydromethanopterin. L-Serine + 5,6,7,8-Tetrahydromethanopterin <=> 5,10-Methylenetetrahydromethanopterin + Glycine + H2O (R09099, EC 2.1.2.1). Catalysed by glycine hydroxymethyltransferase: E2P86_03765, E2P86_14915.
- 2-Phospho-D-glycerate <=> 3-Phospho-D-glycerate (R01518, EC 5.4.2.12). Catalysed by 2,3-bisphosphoglycerate-independent phosphoglycerate mutase: E2P86_13755.
- alpha-D-Glucose 6-phosphate <=> beta-D-Fructose 6-phosphate (R02740, EC 5.3.1.9). Catalysed by glucose-6-phosphate isomerase: E2P86_01155.
- Homogentisate <=> 4-Maleylacetoacetate. Homogentisate + Oxygen <=> 4-Maleylacetoacetate (R02519, EC 1.13.11.5). Catalysed by homogentisate 1,2-dioxygenase: E2P86_13850.
- 4-Hydroxybenzoate <=> Phenol. 4-Hydroxybenzoate <=> Phenol + CO2 (R01238, EC 4.1.1.61). Catalysed by flavin prenyltransferase: E2P86_10790.
- 2-Dehydro-3-deoxy-D-gluconate <=> (4S)-4,6-Dihydroxy-2,5-dioxohexanoate. 2-Dehydro-3-deoxy-D-gluconate + NAD+ <=> (4S)-4,6-Dihydroxy-2,5-dioxohexanoate + NADH + H+ (R01542, EC 1.1.1.127). Catalysed by 2-dehydro-3-deoxy-D-gluconate 5-dehydrogenase: E2P86_17530.
- L-Aspartate 4-semialdehyde <=> (2S,4S)-4-Hydroxy-2,3,4,5-tetrahydrodipicolinate. L-Aspartate 4-semialdehyde + Pyruvate <=> (2S,4S)-4-Hydroxy-2,3,4,5-tetrahydrodipicolinate + H2O (R10147, EC 4.3.3.7). Catalysed by 4-hydroxy-tetrahydrodipicolinate synthase: E2P86_05660, E2P86_10685.
- 3-Hydroxypimeloyl-CoA <=> 3-Oxopimeloyl-CoA. 3-Hydroxypimeloyl-CoA + NAD+ <=> 3-Oxopimeloyl-CoA + NADH + H+ (R05305, EC 1.1.1.35). Catalysed by 3-hydroxyacyl-CoA dehydrogenase / enoyl-CoA hydratase / 3-hydroxybutyryl-CoA epimerase: E2P86_04785, E2P86_05385; 3-hydroxyacyl-CoA dehydrogenase: E2P86_00490.
- 3-Oxopimeloyl-CoA <=> Glutaryl-CoA. 3-Oxopimeloyl-CoA + CoA <=> Glutaryl-CoA + Acetyl-CoA (R05586, EC 2.3.1.16). Catalysed by acetyl-CoA acyltransferase: E2P86_00485.
- Urea <=> HCO3- + Ammonia. Urea + 2 H2O <=> HCO3- + 2 Ammonia (R13420, EC 3.5.1.5). Catalysed by urease subunit alpha: ureC (E2P86_16550), ureC (E2P86_17805); urease subunit beta: ureB (E2P86_16555), E2P86_17800; urease subunit gamma: ureA (E2P86_16560), ureA (E2P86_17795).
- Ammonia <=> L-Glutamine. ATP + L-Glutamate + Ammonia <=> ADP + Orthophosphate + L-Glutamine (R00253, EC 6.3.1.2). Catalysed by glutamine synthetase: E2P86_08190.
- 3'-Phosphoadenylyl sulfate <=> Adenylyl sulfate. 3'-Phosphoadenylyl sulfate + H2O <=> Adenylyl sulfate + Orthophosphate (R00508, EC 3.1.3.7). Catalysed by bifunctional oligoribonuclease and PAP phosphatase NrnA: E2P86_02910.
- O-Succinyl-L-homoserine + Hydrogen sulfide <=> L-Homocysteine + Succinate (R01288, EC 2.5.1.-). Catalysed by O-succinylhomoserine sulfhydrylase: E2P86_17305.
- Thiosulfate <=> Sulfite. Thiosulfate + Cyanide ion <=> Sulfite + Thiocyanate (R01931, EC 2.8.1.1). Catalysed by thiosulfate/3-mercaptopyruvate sulfurtransferase: E2P86_10125; thiosulfate sulfurtransferase: E2P86_11680.
- UDP-glucose <=> UDP-glucuronate. UDP-glucose + H2O + 2 NAD+ <=> UDP-glucuronate + 2 NADH + 2 H+ (R00286, EC 1.1.1.22). Catalysed by UDPglucose 6-dehydrogenase: E2P86_01125, E2P86_01330.
- Ethanol <=> Acetaldehyde. Ethanol + NADP+ <=> Acetaldehyde + NADPH + H+ (R00746, EC 1.1.1.2). Catalysed by alcohol dehydrogenase (NADP+): E2P86_13095.
- Ethanol <=> Acetaldehyde. Ethanol + NAD+ <=> Acetaldehyde + NADH + H+ (R00754, EC 1.1.1.1). Catalysed by alcohol dehydrogenase, propanol-preferring: adhP (E2P86_04480), E2P86_10750.
- D-Fructose 1-phosphate <=> Glycerone phosphate. D-Fructose 1-phosphate <=> Glycerone phosphate + D-Glyceraldehyde (R02568, EC 4.1.2.13). Catalysed by fructose-bisphosphate aldolase, class II: fbaA.
- D-Glucose 1-phosphate <=> alpha-D-Glucose. D-Glucose 1-phosphate + H2O <=> alpha-D-Glucose + Orthophosphate (R00947, EC 3.1.3.10). Catalysed by glucose-1-phosphatase: E2P86_11790.
- alpha-D-Glucose <=> beta-D-Glucose (R01602, EC 5.1.3.3). Catalysed by aldose 1-epimerase: E2P86_06390, E2P86_15710.
- D-Glucono-1,5-lactone <=> D-Gluconic acid. D-Glucono-1,5-lactone + H2O <=> D-Gluconic acid (R01519, EC 3.1.1.17). Catalysed by gluconolactonase: E2P86_07380.
- D-Glucose 1-phosphate <=> alpha-D-Glucose 6-phosphate (R00959, EC 5.4.2.2). Catalysed by phosphoglucomutase: E2P86_00830.
- Butanoyl-CoA <=> Crotonoyl-CoA. Butanoyl-CoA + NAD+ <=> Crotonoyl-CoA + NADH + H+ (R01171, EC 1.3.1.44). Catalysed by enoyl-[acyl-carrier protein] reductase / trans-2-enoyl-CoA reductase (NAD+): E2P86_12825.
- myo-Inositol <=> 2,4,6/3,5-Pentahydroxycyclohexanone. myo-Inositol + NAD+ <=> 2,4,6/3,5-Pentahydroxycyclohexanone + NADH + H+ (R01183, EC 1.1.1.18). Catalysed by myo-inositol 2-dehydrogenase / D-chiro-inositol 1-dehydrogenase: E2P86_05360, E2P86_07780, E2P86_13585.
- Benzoyl phosphate <=> Benzoate. Benzoyl phosphate + H2O <=> Benzoate + Orthophosphate (R01421, EC 3.6.1.7). Catalysed by acylphosphatase: E2P86_16100.
- D-Glucuronate <=> D-Fructuronate (R01482, EC 5.3.1.12). Catalysed by glucuronate isomerase: uxaC.
- Pyridoxamine <=> Pyridoxal. Pyridoxamine + H2O + Oxygen <=> Pyridoxal + Ammonia + Hydrogen peroxide (R01710, EC 1.4.3.5). Catalysed by pyridoxamine 5'-phosphate oxidase: pdxH (E2P86_07510).
- Pyridoxine <=> Pyridoxal. Pyridoxine + Oxygen <=> Pyridoxal + Hydrogen peroxide (R01711, EC 1.4.3.5). Catalysed by pyridoxamine 5'-phosphate oxidase: pdxH.
- L-Homoserine <=> O-Phospho-L-homoserine. ATP + L-Homoserine <=> ADP + O-Phospho-L-homoserine (R01771, EC 2.7.1.39). Catalysed by homoserine kinase: E2P86_14440.
- O-Phospho-L-homoserine <=> L-Threonine. O-Phospho-L-homoserine + H2O <=> L-Threonine + Orthophosphate (R01466, EC 4.2.3.1). Catalysed by threonine synthase: thrC (E2P86_14435).
- L-Threonine <=> Glycine. L-Threonine <=> Glycine + Acetaldehyde (R00751, EC 4.1.2.48). Catalysed by threonine aldolase: E2P86_06490.
- L-Homoserine <=> L-Aspartate 4-semialdehyde. L-Homoserine + NAD+ <=> L-Aspartate 4-semialdehyde + NADH + H+ (R01773, EC 1.1.1.3). Catalysed by homoserine dehydrogenase: E2P86_06825; bifunctional aspartokinase / homoserine dehydrogenase 1: thrA.
- L-Homoserine <=> L-Aspartate 4-semialdehyde. L-Homoserine + NADP+ <=> L-Aspartate 4-semialdehyde + NADPH + H+ (R01775, EC 1.1.1.3). Catalysed by homoserine dehydrogenase: E2P86_06825; bifunctional aspartokinase / homoserine dehydrogenase 1: thrA.
- L-Homoserine <=> O-Succinyl-L-homoserine. Succinyl-CoA + L-Homoserine <=> CoA + O-Succinyl-L-homoserine (R01777, EC 2.3.1.46). Catalysed by homoserine O-acetyltransferase/O-succinyltransferase: metX (E2P86_06830).
- Androstenedione <=> Androsta-1,4-diene-3,17-dione. Androstenedione + Acceptor <=> Androsta-1,4-diene-3,17-dione + Reduced acceptor (R09884, EC 1.3.99.4). Catalysed by 3-oxosteroid 1-dehydrogenase: E2P86_04415.
- L-Rhamnose <=> L-Rhamnulose (R02437, EC 5.3.1.14). Catalysed by L-rhamnose isomerase / sugar isomerase: E2P86_01730.
- 2,4-Diketo-3-deoxy-L-fuconate <=> (S)-Lactate. 2,4-Diketo-3-deoxy-L-fuconate + H2O <=> (S)-Lactate + Pyruvate (R10691, EC 3.7.1.26). Catalysed by 2,4-didehydro-3-deoxy-L-rhamnonate hydrolase: E2P86_11875.
- epsilon-Caprolactone <=> 6-Hydroxyhexanoic acid. epsilon-Caprolactone + H2O <=> 6-Hydroxyhexanoic acid (R03751, EC 3.1.1.17). Catalysed by gluconolactonase: E2P86_07380.
- LL-2,6-Diaminoheptanedioate <=> meso-2,6-Diaminoheptanedioate (R02735, EC 5.1.1.7). Catalysed by diaminopimelate epimerase: E2P86_00700.
- meso-2,6-Diaminoheptanedioate <=> L-Lysine. meso-2,6-Diaminoheptanedioate <=> L-Lysine + CO2 (R00451, EC 4.1.1.20). Catalysed by diaminopimelate decarboxylase: lysA (E2P86_09235).
- 2-Carboxy-2,5-dihydro-5-oxofuran-2-acetate <=> 2-Oxo-2,3-dihydrofuran-5-acetate. 2-Carboxy-2,5-dihydro-5-oxofuran-2-acetate <=> 2-Oxo-2,3-dihydrofuran-5-acetate + CO2 (R03470, EC 4.1.1.44). Catalysed by 4-carboxymuconolactone decarboxylase: E2P86_04130.
- D-Allose 6-phosphate <=> D-Allulose 6-phosphate (R09030, EC 5.3.1.6). Catalysed by ribose 5-phosphate isomerase B: rpiB.
- 3-Hydroxy-3-(4-methylpent-3-en-1-yl)glutaryl-CoA <=> 7-Methyl-3-oxo-6-octenoyl-CoA. 3-Hydroxy-3-(4-methylpent-3-en-1-yl)glutaryl-CoA <=> 7-Methyl-3-oxo-6-octenoyl-CoA + Acetate (R08090, EC 4.1.3.4). Catalysed by hydroxymethylglutaryl-CoA lyase: E2P86_18075.
- 7-Methyl-3-oxo-6-octenoyl-CoA <=> 5-Methylhex-4-enoyl-CoA + Acetyl-CoA. 7-Methyl-3-oxo-6-octenoyl-CoA + CoA <=> 5-Methylhex-4-enoyl-CoA + Acetyl-CoA (R08091, EC 2.3.1.16). Catalysed by acetyl-CoA acyltransferase: E2P86_00485.
- (2E)-5-Methylhexa-2,4-dienoyl-CoA <=> 3-Hydroxy-5-methylhex-4-enoyl-CoA. (2E)-5-Methylhexa-2,4-dienoyl-CoA + H2O <=> 3-Hydroxy-5-methylhex-4-enoyl-CoA (R08093, EC 4.2.1.17). Catalysed by 3-hydroxyacyl-CoA dehydrogenase / enoyl-CoA hydratase / 3-hydroxybutyryl-CoA epimerase: E2P86_04785, E2P86_05385.
- 3-Hydroxy-5-methylhex-4-enoyl-CoA <=> 5-Methyl-3-oxo-4-hexenoyl-CoA. 3-Hydroxy-5-methylhex-4-enoyl-CoA + NAD+ <=> 5-Methyl-3-oxo-4-hexenoyl-CoA + NADH + H+ (R08094, EC 1.1.1.35). Catalysed by 3-hydroxyacyl-CoA dehydrogenase: E2P86_06330; 3-hydroxyacyl-CoA dehydrogenase / enoyl-CoA hydratase / 3-hydroxybutyryl-CoA epimerase: E2P86_04785, E2P86_05385.
- 5-Methyl-3-oxo-4-hexenoyl-CoA <=> 3-Methylcrotonyl-CoA. 5-Methyl-3-oxo-4-hexenoyl-CoA + CoA <=> 3-Methylcrotonyl-CoA + Acetyl-CoA (R08095, EC 2.3.1.16). Catalysed by acetyl-CoA acyltransferase: E2P86_00485.
- O-Phospho-L-serine <=> 3-Phosphonooxypyruvate. O-Phospho-L-serine + 2-Oxoglutarate <=> 3-Phosphonooxypyruvate + L-Glutamate (R04173, EC 2.6.1.52). Catalysed by phosphoserine aminotransferase: serC (E2P86_03775), serC (E2P86_09220).
- 2,3,4,5-Tetrahydrodipicolinate <=> (2S,4S)-4-Hydroxy-2,3,4,5-tetrahydrodipicolinate. 2,3,4,5-Tetrahydrodipicolinate + NAD+ + H2O <=> (2S,4S)-4-Hydroxy-2,3,4,5-tetrahydrodipicolinate + NADH + H+ (R04198, EC 1.17.1.8). Catalysed by 4-hydroxy-tetrahydrodipicolinate reductase: dapB (E2P86_00740).
- 2,3,4,5-Tetrahydrodipicolinate <=> (2S,4S)-4-Hydroxy-2,3,4,5-tetrahydrodipicolinate. 2,3,4,5-Tetrahydrodipicolinate + NADP+ + H2O <=> (2S,4S)-4-Hydroxy-2,3,4,5-tetrahydrodipicolinate + NADPH + H+ (R04199, EC 1.17.1.8). Catalysed by 4-hydroxy-tetrahydrodipicolinate reductase: dapB.
- 2,3,4,5-Tetrahydrodipicolinate <=> N-Succinyl-2-L-amino-6-oxoheptanedioate. Succinyl-CoA + 2,3,4,5-Tetrahydrodipicolinate + H2O <=> CoA + N-Succinyl-2-L-amino-6-oxoheptanedioate (R04365, EC 2.3.1.117). Catalysed by 2,3,4,5-tetrahydropyridine-2,6-dicarboxylate N-succinyltransferase: E2P86_15315.
- N-Succinyl-LL-2,6-diaminoheptanedioate <=> N-Succinyl-2-L-amino-6-oxoheptanedioate. N-Succinyl-LL-2,6-diaminoheptanedioate + 2-Oxoglutarate <=> N-Succinyl-2-L-amino-6-oxoheptanedioate + L-Glutamate (R04475, EC 2.6.1.17). Catalysed by acetylornithine/N-succinyldiaminopimelate aminotransferase: E2P86_02210, E2P86_03730.
- Chloroacetaldehyde <=> Chloroacetic acid. Chloroacetaldehyde + NAD+ + H2O <=> Chloroacetic acid + NADH + H+ (R05286, EC 1.2.1.3). Catalysed by aldehyde dehydrogenase (NAD+): E2P86_05450.
- trans-3-Chloro-2-propene-1-ol <=> trans-3-Chloroallyl aldehyde. trans-3-Chloro-2-propene-1-ol + NAD+ <=> trans-3-Chloroallyl aldehyde + NADH + H+ (R05233, EC 1.1.1.1). Catalysed by alcohol dehydrogenase, propanol-preferring: adhP, E2P86_10750.
- trans-3-Chloroallyl aldehyde <=> trans-3-Chloroacrylic acid. trans-3-Chloroallyl aldehyde + H2O <=> trans-3-Chloroacrylic acid + 2 H+ (R05237, EC 1.2.1.3). Catalysed by aldehyde dehydrogenase (NAD+): E2P86_05450.
- cis-3-Chloro-2-propene-1-ol <=> cis-3-Chloroallyl aldehyde. cis-3-Chloro-2-propene-1-ol + NAD+ <=> cis-3-Chloroallyl aldehyde + NADH + H+ (R05234, EC 1.1.1.1). Catalysed by alcohol dehydrogenase, propanol-preferring: adhP, E2P86_10750.
- cis-3-Chloroallyl aldehyde <=> cis-3-Chloroacrylic acid. cis-3-Chloroallyl aldehyde + H2O <=> cis-3-Chloroacrylic acid + 2 H+ (R05238, EC 1.2.1.3). Catalysed by aldehyde dehydrogenase (NAD+): E2P86_05450.
- Benzoylacetyl-CoA <=> Benzoyl-CoA. Benzoylacetyl-CoA + CoA <=> Benzoyl-CoA + Acetyl-CoA (R05506, EC 2.3.1.16). Catalysed by acetyl-CoA acyltransferase: E2P86_00485.
- D-Mannonate <=> 2-Dehydro-3-deoxy-D-gluconate. D-Mannonate <=> 2-Dehydro-3-deoxy-D-gluconate + H2O (R05606, EC 4.2.1.8). Catalysed by mannonate dehydratase: uxuA (E2P86_02790).
- Trimethylamine N-oxide <=> Trimethylamine. Trimethylamine + NADPH + H+ + Oxygen <=> Trimethylamine N-oxide + NADP+ + H2O (R05623, EC 1.14.13.148). Catalysed by trimethylamine monooxygenase: E2P86_10340.
- Ferulate <=> Feruloyl-CoA. Ferulate + CoA + ATP <=> Feruloyl-CoA + Products of ATP breakdown (R05744, EC 6.2.1.34). Catalysed by trans-feruloyl-CoA synthase: E2P86_04795.
- 1-Hydroxymethylnaphthalene <=> 1-Naphthaldehyde. 1-Hydroxymethylnaphthalene + NAD+ <=> 1-Naphthaldehyde + NADH + H+ (R06917, EC 1.1.1.1). Catalysed by alcohol dehydrogenase, propanol-preferring: adhP, E2P86_10750.
- (2-Naphthyl)methanol <=> 2-Naphthaldehyde. (2-Naphthyl)methanol + NAD+ <=> 2-Naphthaldehyde + NADH + H+ (R06927, EC 1.1.1.1). Catalysed by alcohol dehydrogenase, propanol-preferring: adhP, E2P86_10750.
- L-Fucono-1,5-lactone <=> L-Fuconate. L-Fucono-1,5-lactone + H2O <=> L-Fuconate (R10689, EC 3.1.1.120). Catalysed by L-fucono-1,5-lactonase: E2P86_11870.
- 1D-chiro-Inositol <=> 1-Keto-D-chiro-inositol. 1D-chiro-Inositol + NAD+ <=> 1-Keto-D-chiro-inositol + NADH + H+ (R09951, EC 1.1.1.369). Catalysed by myo-inositol 2-dehydrogenase / D-chiro-inositol 1-dehydrogenase: E2P86_05360, E2P86_07780, E2P86_13585.
- beta-L-Fucopyranose <=> L-Fucono-1,5-lactone. beta-L-Fucopyranose + NADP+ <=> L-Fucono-1,5-lactone + NADPH + H+ (R13105, EC 1.1.1.435). Catalysed by L-fucose dehydrogenase: E2P86_11865.
- 3,24-Dioxocholest-4-en-26-oyl-CoA <=> 3-Oxochol-4-en-24-oyl-CoA. 3,24-Dioxocholest-4-en-26-oyl-CoA + CoA <=> 3-Oxochol-4-en-24-oyl-CoA + Propanoyl-CoA (R13467, EC 2.3.1.16). Catalysed by acetyl-CoA acyltransferase: E2P86_00485.
- 3,22-Dioxochol-4-en-24-oyl-CoA <=> 3-Oxopregnene-20-carboxyl-CoA. 3,22-Dioxochol-4-en-24-oyl-CoA + CoA <=> 3-Oxopregnene-20-carboxyl-CoA + Acetyl-CoA (R13471, EC 2.3.1.16). Catalysed by acetyl-CoA acyltransferase: E2P86_00485.
- 3-[(3aS,4S,5R,7aS)-5-Hydroxy-7a-methyl-1-oxooctahydro-1H-inden-4-yl]-3-oxopropanoyl-CoA <=> (3aS,4S,5R,7aS)-5-Hydroxy-7a-methyl-1-oxooctahydro-1H-indene-4-carboxyl-CoA + Acetyl-CoA. 3-[(3aS,4S,5R,7aS)-5-Hydroxy-7a-methyl-1-oxooctahydro-1H-inden-4-yl]-3-oxopropanoyl-CoA + CoA <=> (3aS,4S,5R,7aS)-5-Hydroxy-7a-methyl-1-oxooctahydro-1H-indene-4-carboxyl-CoA + Acetyl-CoA (R13479, EC 2.3.1.16). Catalysed by acetyl-CoA acyltransferase: E2P86_00485.
- 9-Carboxy-6-methyl-3,7-dioxononanoyl-CoA <=> 7-Carboxy-4-methyl-5-oxoheptanoyl-CoA. 9-Carboxy-6-methyl-3,7-dioxononanoyl-CoA + CoA <=> 7-Carboxy-4-methyl-5-oxoheptanoyl-CoA + Acetyl-CoA (R13483, EC 2.3.1.16). Catalysed by acetyl-CoA acyltransferase: E2P86_00485.

Other genes on the map:
- kduI (E2P86_17520): 5-dehydro-4-deoxy-D-glucuronate isomerase [K01815; EC 5.3.1.17]

Modules complete in this genome:
- Pentose phosphate pathway, non-oxidative phase, fructose-6P => ribose-5P (M00007)
- CAM (Crassulacean acid metabolism), dark (M00168)
- Methylcitrate cycle (M00982)

Related pathways:
- Glycolysis / Gluconeogenesis; Citrate cycle (TCA cycle); Pentose phosphate pathway; Fructose and mannose metabolism; Ascorbate and aldarate metabolism; Purine metabolism; Glycine, serine and threonine metabolism; Lysine biosynthesis; Lysine degradation; Tyrosine metabolism; Phenylalanine metabolism; Benzoate degradation; Inositol phosphate metabolism; Pyruvate metabolism; Chloroalkane and chloroalkene degradation; Naphthalene degradation; Aminobenzoate degradation; Glyoxylate and dicarboxylate metabolism; Styrene degradation; Methane metabolism; Vitamin B6 metabolism; Nicotinate and nicotinamide metabolism; Pinene, camphor and geraniol degradation; Nitrogen metabolism; Sulfur metabolism; Caprolactam degradation
